One subsystem of Path2Models BMID000000141590, a genome-scale metabolic model of Bacillus anthracis str. 'Ames Ancestor': 24 reactions and 22 genes.
The model assigns no subsystems; reactions are grouped by the KEGG pathway of their KEGG reaction, so a group may be only a fragment of its pathway. Arrows are two-way because the pipeline did not curate directions.

1. CDP-diacylglycerol:L-serine 3-phosphatidyltransferase, EC 2.7.8.8
   H(+) + CMP + 3-sn-phosphatidyl-L-serine <=> a CDP-diacylglycerol + L-serine  (intracellular)
   Genes: pssA or pssA
   KEGG R01800

2. CTP:phosphatidate cytidyltransferase, EC 2.7.7.41
   H(+) + diphosphate(3-) + a CDP-diacylglycerol <=> H(+) + a 1,2-diacylglycerol-3-phosphate + CTP(3-)  (intracellular)
   Genes: cdsA
   KEGG R01799

3. acyl-CoA:1-acyl-sn-glycerol-3-phosphate 2-O-acyltransferase, EC 2.3.1.51
   a 1,2-diacylglycerol-3-phosphate + CoA <=> 1-acyl-sn-glycerol 3-phosphate + acyl-CoA  (intracellular)
   Genes: GBAA_RS01175 or GBAA_RS11135
   KEGG R02241

4. acyl-CoA:sn-glycerol-3-phosphate 1-O-acyltransferase, EC 2.3.1.15
   CoA + 1-acyl-sn-glycerol 3-phosphate <=> acyl-CoA + sn-glycerol 3-phosphate(2-)  (intracellular)
   Genes: plsY or plsY or plsX
   KEGG R00851

5. Phosphatidylglycerol cholinephosphohydrolase, EC 3.1.4.3
   H2O + sn-glycerol 3-phosphate(2-) <=> H(+) + 1,2-diacyl-sn-glycerol + sn-glycerol 3-phosphate(2-)  (intracellular)
   Genes: cerA
   KEGG R02027

6. ATP:1,2-diacylglycerol 3-phosphotransferase, EC 2.7.1.107
   H(+) + a 1,2-diacylglycerol-3-phosphate + ADP <=> ATP + 1,2-diacyl-sn-glycerol  (intracellular)
   Genes: GBAA_RS22015
   KEGG R02240

7. Phosphatidylcholine cholinephosphohydrolase, EC 3.1.4.3
   H(+) + choline phosphate + 1,2-diacyl-sn-glycerol <=> a 1,2-diacyl-sn-glycero-3-phosphocholine + H2O  (intracellular)
   Genes: cerA
   KEGG R01312

8. Phosphatidylethanolamine ethanolaminephosphohydrolase, EC 3.1.4.3
   H2O + sn-glycero-3-phosphoethanolamine zwitterion <=> phosphoethanolamine + 1,2-diacyl-sn-glycerol  (intracellular)
   Genes: cerA
   KEGG R02052

9. 1,2-diacyl-sn-glycerol 3-phosphate phosphohydrolase, EC 3.1.3.4, 3.1.3.81
   1,2-diacyl-sn-glycerol + phosphate <=> a 1,2-diacylglycerol-3-phosphate + H2O  (intracellular)
   Genes: GBAA_RS22015
   KEGG R02239

10. CTP:1,2-diacyl-sn-glycerol 3-phosphotransferase, EC 2.7.1.174
   H(+) + a 1,2-diacylglycerol-3-phosphate + CDP <=> 1,2-diacyl-sn-glycerol + CTP(3-)  (intracellular)
   Genes: GBAA_RS22015
   KEGG R09944

11. sn-Glycero-3-phosphoethanolamine glycerophosphohydrolase, EC 3.1.4.2, 3.1.4.46
   H2O + sn-glycero-3-phosphoethanolamine zwitterion <=> H(+) + ethanolamine + sn-glycerol 3-phosphate(2-)  (intracellular)
   Genes: GBAA_RS03255 or GBAA_RS13175 or GBAA_RS17320 or GBAA_RS21340 or GBAA_RS27375
   KEGG R01470

12. L-1-phosphatidylethanolamine:L-serine phosphatidyltransferase, EC 2.7.8.29
   ethanolamine + 3-sn-phosphatidyl-L-serine <=> sn-glycero-3-phosphoethanolamine zwitterion + L-serine  (intracellular)
   Genes: GBAA_RS22200
   KEGG R07376

13. 1-Acyl-sn-glycero-3-phosphoethanolamine aldehydohydrolase, EC 3.1.1.5
   H2O + 1-acyl-sn-glycero-3-phosphoethanolamine <=> H(+) + sn-glycero-3-phosphoethanolamine zwitterion + fatty acid anion  (intracellular)
   Genes: GBAA_RS24335
   KEGG R03416

14. L-2-Lysophosphatidylethanolamine aldehydohydrolase, EC 3.1.1.5
   H2O + 2-acyl-sn-glycero-3-phosphoethanolamine <=> sn-glycero-3-phosphoethanolamine zwitterion + fatty acid anion  (intracellular)
   Genes: GBAA_RS24335
   KEGG R03417

15. R02744, EC 3.1.1.5
   H2O + 2-acylglycerophosphocholine <=> H(+) + L-alpha-glycerophosphocholine + fatty acid anion  (intracellular)
   Genes: GBAA_RS24335
   KEGG R02744, R02747

16. 1-Acyl-sn-glycero-3-phosphocholine acylhydrolase, EC 3.1.1.4, 3.1.1.5
   H2O + 1-acylglycerophosphocholine <=> L-alpha-glycerophosphocholine + fatty acid anion  (intracellular)
   Genes: GBAA_RS24335
   KEGG R02746, R07291

17. sn-Glycero-3-phosphocholine glycerophosphohydrolase, EC 3.1.4.2, 3.1.4.46
   H2O + L-alpha-glycerophosphocholine <=> H(+) + sn-glycerol 3-phosphate(2-) + choline  (intracellular)
   Genes: GBAA_RS03255 or GBAA_RS13175 or GBAA_RS17320 or GBAA_RS21340 or GBAA_RS27375
   KEGG R01030

18. sn-Glycerol-3-phosphate:NAD+ 2-oxidoreductase, EC 1.1.1.261, 1.1.1.8, 1.1.1.94
   H(+) + NADH(2-) + glycerone phosphate <=> sn-glycerol 3-phosphate(2-) + NAD(+)  (intracellular)
   Genes: GBAA_RS07745
   KEGG R00842

19. sn-Glycerol-3-phosphate:NADP+ 2-oxidoreductase, EC 1.1.1.261, 1.1.1.94
   H(+) + NADPH + glycerone phosphate <=> NADP(+) + sn-glycerol 3-phosphate(2-)  (intracellular)
   Genes: GBAA_RS07745
   KEGG R00844

20. sn-Glycerol-3-phosphate:(acceptor) 2-oxidoreductase, EC 1.1.5.3, 1.1.99.5
   H(+) + sn-glycerol 3-phosphate(2-) + FAD <=> H(+) + FADH2 + glycerone phosphate  (intracellular)
   Genes: glpD
   KEGG R00848

21. CDP-diacylglycerol:sn-glycerol-3-phosphate 3-phosphatidyltransferase, EC 2.7.8.5
   H(+) + CMP + 3-(3-sn-phosphatidyl)-sn-glycerol 1-phosphate <=> a CDP-diacylglycerol + sn-glycerol 3-phosphate(2-)  (intracellular)
   Genes: pgsA
   KEGG R01801

22. CDP-diacylglycerol:phosphatidylglycerol 3-phosphatidyltransferase, EC 2.7.8.-, 2.7.8.5
   H(+) + CMP + a cardiolipin <=> a CDP-diacylglycerol + sn-glycerol 3-phosphate(2-)  (intracellular)
   Genes: GBAA_RS03410 or GBAA_RS06200 or GBAA_RS09015 or cls or cls
   KEGG R02030

23. R07390, EC 2.7.8.-
   alditol + a cardiolipin <=> 2 sn-glycerol 3-phosphate(2-)  (intracellular)
   Genes: GBAA_RS03410 or GBAA_RS06200 or GBAA_RS09015 or cls or cls
   KEGG R07390

24. Phsophatidyl-L-serine carboxy-lyase, EC 4.1.1.65
   H(+) + 3-sn-phosphatidyl-L-serine <=> CO(2) + sn-glycero-3-phosphoethanolamine zwitterion  (intracellular)
   Genes: GBAA_RS22200
   KEGG R02055

Subsystem: Glycerophospholipid metabolism